Model Exported from COBRA Toolbox (emilpaulitz/PCM): terpenoid backbone biosynthesis, MEP/DOXP pathway
Organism: an organism or community that the file does not name
9 reactions and 4 genes.

reaction | equation | compartment | EC | gene rule | PMID
DMAT_h: dimethylallyltranstransferase_d0 | [PR0101] Isopentenyl_diphosphate + Dimethylallyl_diphosphate => Diphosphate, Pyrophosphate + Geranyl_diphosphate | chloroplast | 2.5.1.1 | - | -
MEPCT_h_REV: 2-C-methyl-D-erythritol_4-phosphate_cytidylyltransferase (reversible) | Diphosphate, Pyrophosphate + 4-Cytidine_5-diphospho-2-C-methyl-D-erythritol => H+, proton + 2-C-Methyl-D-erythritol_4-phosphate + Cytidine triphosphate | chloroplast | 2.7.7.60 | - | -
DXPRI_h_REV: 1-deoxy-D-xylulose-5-phosphate_isomeroreductase (reversible) | NADPH + H+, proton + 1-Deoxy-D-xylulose_5-phosphate => NADP+ + 2-C-Methyl-D-erythritol_4-phosphate | chloroplast | 1.1.1.267 | ATBay_0_5G61360 | -
DXPRI_h: 1-deoxy-D-xylulose-5-phosphate_isomeroreductase | NADP+ + 2-C-Methyl-D-erythritol_4-phosphate => NADPH + H+, proton + 1-Deoxy-D-xylulose_5-phosphate | chloroplast | 1.1.1.267 | ATBay_0_5G61360 | -
DXS_h_EXP_1: 1-deoxy-D-xylulose-5-phosphate_synthase | Pyruvate + H+, proton + Glyceraldehyde 3-phosphate => 1-Deoxy-D-xylulose_5-phosphate + CO2, carbon dioxide | chloroplast | 2.2.1.7 | ATBay_0_3G30840 | -
DXS_h_EXP_2: 1-deoxy-D-xylulose-5-phosphate_synthase | Pyruvate + H+, proton + Glyceraldehyde 3-phosphate => 1-Deoxy-D-xylulose_5-phosphate + CO2, carbon dioxide | chloroplast | 2.2.1.7 | ATBay_0_4G22730 | -
HMEPS_h: (E)-4-hydroxy-3-methylbut-2-enyl-diphosphate synthase | H+, proton + 2 Reduced ferredoxin + 2-C-Methyl-D-erythritol 2 4-cyclodiphosphate => H2O, water + 2 Oxidized ferredoxin + [PR0101] 1-Hydroxy-2-methyl-2-butenyl_4-diphosphate | chloroplast | 1.17.7.1 | - | -
MEPCT_h: 2-C-methyl-D-erythritol 4-phosphate cytidylyltransferase | H+, proton + 2-C-Methyl-D-erythritol_4-phosphate + Cytidine triphosphate => Diphosphate, Pyrophosphate + 4-Cytidine_5-diphospho-2-C-methyl-D-erythritol | chloroplast | 2.7.7.60 | - | -
CDPMEK_h: CDP-ME_kinase | Adenosine 5-triphosphate + 4-Cytidine_5-diphospho-2-C-methyl-D-erythritol => Adenosine 5-diphosphate + H+, proton + 2-Phospho-4-cytidine_5-diphospho-2-C-methyl-D-erythritol | chloroplast | 2.7.1.148 | ATBay_0_2G26410 | -